Path2Models BMID000000142594: Chlorocyclohexane and chlorobenzene degradation
Organism: Pseudomonas aeruginosa B136-33
12 reactions and 5 genes.
The model assigns no subsystems; reactions are grouped by the KEGG pathway of their KEGG reaction, so a group may be only a fragment of its pathway. Arrows are two-way because the pipeline did not curate directions.

1. 4-carboxymethylenebut-2-en-4-olide lactonohydrolase (MNXR60298_i), EC 3.1.1.45
   H2O + trans-dienelactone <-> H(+) + maleylacetate  (intracellular)
   Genes: G655_11580

2. 4-Carboxymethylenebut-2-en-4-olide lactonohydrolase (MNXR10798_i), EC 3.1.1.45
   H2O + 4-carboxylatomethylenebut-2-en-4-olide <-> H(+) + maleylacetate  (intracellular)
   Genes: G655_11580

3. catechol:oxygen 1,2-oxidoreductase (MNXR16933_i), EC 1.13.11.1
   2 H(+) + 2-chloro-cis,cis-muconate(2-) <-> 3-chlorocatechol + dioxygen  (intracellular)
   Genes: G655_12495

4. catechol:oxygen 1,2-oxidoreductase (MNXR60295_i), EC 1.13.11.1
   H(+) + 2,3,5-trichloro-cis,cis-muconate(2-) <-> dioxygen + 3,4,6-trichlorocatechol  (intracellular)
   Genes: G655_12495

5. R04258 (MNXR15616_i), EC 1.13.11.1
   2 H(+) + 3-chloro-cis,cis-muconate(2-) <-> 4-chlorocatechol + dioxygen  (intracellular)
   Genes: G655_12495

6. tetrachlorocatechol:oxygen 1,2-oxidoreductase (MNXR61044_i), EC 1.13.11.1
   H(+) + tetrachloro-cis,cis-muconate(2-) <-> dioxygen + tetrachlorocatechol  (intracellular)
   Genes: G655_12495

7. 4-carboxymethylenebut-2-en-4-olide lactonohydrolase (MNXR60296_i), EC 3.1.1.45
   H2O + 2,5-dichloro-trans-dienelactone <-> H(+) + 2,5-dichloro-4-oxohex-2-enedioate(2-)  (intracellular)
   Genes: G655_11580

8. R05511 (MNXR16163_i), EC 3.1.1.45
   H2O + cis-2-chloro-4-carboxylatomethylenebut-2-en-1,4-olide <-> H(+) + 2-chloromaleylacetate  (intracellular)
   Genes: G655_11580

9. R05390 (MNXR16060_i), EC 5.5.1.1
   H(+) + 3-chloro-cis,cis-muconate(2-) <-> CO(2) + Cl(-) + protoanemonin  (intracellular)
   Genes: G655_12485

10. Protoanemonin lactonohydrolase (MNXR41907_i), EC 3.1.1.45
   H2O + protoanemonin <-> H(+) + cis-Acetylacrylate  (intracellular)
   Genes: G655_11580

11. Chloroacetic acid halidohydrolase (MNXR9912_i), EC 3.8.1.10, 3.8.1.2, 3.8.1.3, 3.8.1.9
   H(+) + glycolate + Cl(-) <-> chloroacetate + H2O  (intracellular)
   Genes: G655_14670 or G655_21305

12. 2,3,5-trichlorodienelactone lactonohydrolase (MNXR61046_i), EC 3.1.1.45
   H2O + 2,3,5-Trichlorodienelactone <-> H(+) + 2,3,5-trichloromaleylacetic acid  (intracellular)
   Genes: G655_11580

Genes: G655_11580, G655_12495, G655_14670, G655_21305, G655_12485